One subsystem of model (MSBIDynamics/HMPV-Host-VBOF), a genome-scale metabolic model of Homo sapiens: 31 reactions and 33 genes.
The model file names no subsystems; reactions are grouped by the subsystem or pathway that their identifiers have in BiGG, VMH, KEGG or MetaCyc, so a group may be only a fragment of its pathway.

1. 34DHPLACOX LPAREN NADP RPAREN, EC 1.2.1.5
   3,4-Dihydroxyphenylacetaldehyde + H2O + NADP+ <=> 3-4-Dihydroxyphenylacetate + 2 H+ + NADPH  (cytosol)
   Genes: ALDH3B1 or ALDH3B2 or ALDH3A1
   KEGG R03302; MetaNetX MNXR94839

2. 4 Hydroxyphenylpyruvateoxygen oxidoreductase, EC 1.13.11.27
   3-(4-Hydroxyphenyl)pyruvate + O2 => CO2 + Homogentisate  (cytosol)
   Genes: HPD
   Rhea 16192, 16190; KEGG R02521; MetaNetX MNXR94843

3. Homogentisateoxygen 1 2 oxidoreductase  decyclizing, EC 1.13.11.5
   Homogentisate + O2 => 4 Maleylacetoacetate + H+  (cytosol)
   Genes: HGD
   Rhea 15450, 15449; KEGG R02519; MetaNetX MNXR100628

4. Maleylacetoacetate isomerase, EC 5.2.1.2
   4 Maleylacetoacetate => 4 Fumarylacetoacetate  (cytosol)
   Genes: GSTZ1 or GSTZ1 or GSTZ1
   Rhea 14817, 14818; KEGG R03181; MetaNetX MNXR101325

5. Fumarylacetoacetase, EC 3.7.1.2
   4 Fumarylacetoacetate + H2O => Acetoacetate + Fumarate + H+  (cytosol)
   Genes: FAH
   Rhea 10246, 10247; KEGG R01364; MetaNetX MNXR99706

6. 3-Methoxy-4-hydroxyphenylglycolaldehyde:NAD+ oxidoreductase, EC 1.2.1.5
   3-Methoxy-4-hydroxyphenylglycolaldehyde + H2O + NAD+ => 3-Methoxy-4-hydroxymandelate + 2 H+ + NADH  (cytosol)
   Genes: ALDH3B2 or ALDH3B1 or ALDH3A1 or ALDH1A3
   MetaNetX MNXR94928

7. 3-Methoxy-4-hydroxyphenylglycolaldehyde:NADP+ oxidoreductase, EC 1.2.1.5
   3-Methoxy-4-hydroxyphenylglycolaldehyde + H2O + NADP+ <=> 3-Methoxy-4-hydroxymandelate + 2 H+ + NADPH  (cytosol)
   Genes: ALDH3B2 or ALDH3B1 or ALDH1A3 or ALDH3A1
   MetaNetX MNXR94929

8. Hydrogen peroxide synthesis (NADPH dependent), EC 1.6.3.1
   H+ + NADPH + O2 => Hydrogen peroxide + NADP+  (cytosol)
   Genes: DUOX1 or DUOX1 or DUOX2
   Rhea 11260, 11262; KEGG R07172; MetaNetX MNXR100492

9. Tyrosine 3-monooxygenase
   O2 + Tetrahydrobiopterin + L-Tyrosine => 3,4-Dihydroxy-L-phenylalanine + Tetrahydrobiopterin-4a-carbinolamine  (cytosol)
   Genes: TH or TH or TH
   MetaNetX MNXR138887

10. 3-Hydroxy-L-tyrosine carboxy-lyase, EC 4.1.1.28
   3,4-Dihydroxy-L-phenylalanine + H+ => CO2 + Dopamine  (cytosol)
   Genes: DDC
   MetaNetX MNXR94896

11. Dopamine beta-monooxygenase, EC 1.14.17.1
   L-Ascorbate + Dopamine + O2 => Dehydroascorbate + H2O + Norepinephrine  (cytosol)
   Genes: MOXD1 or DBH
   Rhea 19119, 19117; KEGG R02535; MetaNetX MNXR138251

12. 4-[(1R)-2-Amino-1-hydroxyethyl]-1,2-benzenediol:oxygen oxidoreductase(deaminating)(flavin-containing), EC 1.4.3.4
   H2O + Norepinephrine + O2 => 3,4-Dihydroxymandelaldehyde + Hydrogen peroxide + Ammonium  (cytosol)
   Genes: MAOB or MAOA
   KEGG R02532; MetaNetX MNXR94988

13. 3,4-Dihydroxyphenylethyleneglycol NAD+ oxidoreductase, EC 1.1.1.1
   3,4-Dihydroxymandelaldehyde + H+ + NADH <=> 3,4-Dihydroxyphenylethyleneglycol + NAD+  (cytosol)
   Genes: ADH4 or (ADH1A and ADH1C) or ADH5 or (ADH1B and ADH1A) or (ADH1B and ADH1C) or ADH7 or ADHFE1 or ADH6
   Rhea 31148, 31149; KEGG R04880; MetaNetX MNXR94833

14. 3,4-Dihydroxymandelaldehyde:NAD+ oxidoreductase, EC 1.2.1.5
   3,4-Dihydroxymandelaldehyde + H2O + NAD+ => 3,4-Dihydroxymandelate + 2 H+ + NADH  (cytosol)
   Genes: ALDH3A1 or ALDH3B1 or ALDH1A3
   MetaNetX MNXR94840

15. 3,4-Dihydroxymandelaldehyde:NADP+ oxidoreductase, EC 1.2.1.5
   3,4-Dihydroxymandelaldehyde + H2O + NADP+ <=> 3,4-Dihydroxymandelate + 2 H+ + NADPH  (cytosol)
   Genes: ALDH3B2 or ALDH3B1
   MetaNetX MNXR94841

16. Noradrenaline N-methyltransferase, EC 2.1.1.28
   S-Adenosyl-L-methionine + Norepinephrine => Adrenaline + S-Adenosyl-L-homocysteine + H+  (cytosol)
   Genes: PNMT
   MetaNetX MNXR102001

17. 4-[(1R)-1-Hydroxy-2-(methylamino)ethyl]-1,2-benzenediol:oxygen oxidoreductase(deaminating)(flavin-containing), EC 1.4.3.4
   Adrenaline + H2O + O2 => 3,4-Dihydroxymandelaldehyde + Hydrogen peroxide + Methylamine  (cytosol)
   Genes: MAOA or MAOB
   MetaNetX MNXR137945

18. Methylamine:oxygen oxidoreductase (deaminating) (copper-containing), EC 1.4.3.21, 1.4.3.6
   H2O + Methylamine + O2 => Formaldehyde + Hydrogen peroxide + Ammonium  (cytosol)
   Genes: AOC1 or AOC2 or AOC2 or AOC3
   KEGG R06154; MetaNetX MNXR110040

19. Formaldehyde dehydrogenase, EC 1.1.1.284, 1.2.1.1
   Formaldehyde + Reduced glutathione + NAD+ <=> S-Formylglutathione + H+ + NADH  (cytosol)
   Genes: ADH5
   MetaNetX MNXR99236

20. S-Adenosyl-L-methionine:catechol O-methyltransferase, EC 2.1.1.6
   Adrenaline + S-Adenosyl-L-methionine => S-Adenosyl-L-homocysteine + H+ + Metanephrine  (cytosol)
   Genes: COMTD1
   MetaNetX MNXR104268

21. Dopamine Sulfotransferase, EC 2.8.2.1
   Dopamine + 3'-Phosphoadenylyl sulfate => Dopamine 3-O-sulfate + H+ + Adenosine 3',5'-bisphosphate  (cytosol)
   Genes: SULT1A1 or SULT1A3 or SULT1A1 or SULT1A1 or SULT1A3 or SULT1A1 or SULT1A1 or SULT1A2 or SULT1A2 or SULT1A3
   MetaNetX MNXR97755

22. L-Tyrosine carboxy-lyase, EC 4.1.1.25, 4.1.1.28
   H+ + L-Tyrosine => CO2 + Tyramine  (cytosol)
   Genes: DDC
   Rhea 14345, 14346; KEGG R00736; MetaNetX MNXR104990

23. Tyramine Sulfotransferase
   3'-Phosphoadenylyl sulfate + Tyramine => H+ + Adenosine 3',5'-bisphosphate + Tyramine O-sulfate  (cytosol)
   Genes: SULT1A1 or SULT1A1 or SULT1A1 or SULT1A1 or SULT1A1 or SULT1A3 or SULT1A3 or SULT1A3
   MetaNetX MNXR104984

24. Tyramine:oxygen oxidoreductase(deaminating)(flavin-containing) (cytosol), EC 1.4.3.4, 1.4.3.22, 1.4.9.2, 1.4.3.21, 1.4.99.4
   H2O + O2 + Tyramine => 4-Hydroxyphenylacetaldehyde + Hydrogen peroxide + Ammonium  (cytosol)
   Genes: MAOA or MAOB
   Rhea 30593, 30594; KEGG R02382; MetaNetX MNXR104996

25. 4HOXPACDOX LPAREN NADP RPAREN, EC 1.2.1.5
   4-Hydroxyphenylacetaldehyde + H2O + NADP+ <=> 4-Hydroxyphenylacetate + 2 H+ + NADPH  (cytosol)
   Genes: ALDH3A1 or ALDH1A3 or ALDH3B2 or ALDH3B1
   MetaNetX MNXR95016

26. Iodide:hydrogen-peroxide oxidoreductase 2, EC 1.11.1.8
   3-Iodo-L-tyrosine + Iodine c => 3,5-Diiodo-L-tyrosine + H+ + I c  (cytosol)
   Genes: TPO or TPO or TPO or TPO or TPO
   MetaNetX MNXR138528

27. Iodide:hydrogen-peroxide oxidoreductase 3, EC 1.11.1.8
   3,5-Diiodo-L-tyrosine + 3-Iodo-L-tyrosine + Hydrogen peroxide => 2-Aminoacrylate + 2 H2O + Triiodothyronine  (cytosol)
   Genes: TPO or TPO or TPO or TPO or TPO
   MetaNetX MNXR100793

28. Triiodothyronine Sulfotransferase, EC 2.8.2.1
   3'-Phosphoadenylyl sulfate + Triiodothyronine => H+ + Adenosine 3',5'-bisphosphate + Triiodothyronine sulfate  (cytosol)
   Genes: SULT1A1 or SULT1A1 or SULT1A1 or SULT1A1 or SULT1A1
   MetaNetX MNXR104937

29. Iodide:hydrogen-peroxide oxidoreductase 4, EC 1.11.1.8
   2 3,5-Diiodo-L-tyrosine + Hydrogen peroxide => 2-Aminoacrylate + 2 H2O + L-Thyroxine  (cytosol)
   Genes: TPO or TPO or TPO or TPO or TPO
   MetaNetX MNXR100794

30. Thyroid peroxidase, EC 1.11.1.8
   Hydrogen peroxide + 2 H+ + 2 I c => 2 H2O + Iodine c  (cytosol)
   Genes: TPO or TPO or TPO or TPO or TPO
   Rhea 23336, 23338; KEGG R02810; MetaNetX MNXR107741

31. Iodide:hydrogen-peroxide oxidoreductase, EC 1.11.1.8
   Iodine c + L-Tyrosine => 3-Iodo-L-tyrosine + H+ + I c  (cytosol)
   Genes: TPO or TPO or TPO or TPO or TPO
   MetaNetX MNXR138529

Subsystem: Tyrosine metabolism